iBWG_1329 (pascalaldo/bigg_models_data), a genome-scale metabolic model of an organism or community that the file does not name: subsystems with one or two reactions

- H+ [periplasm] + Salmochelin-S4-Fe-III [extracellular space] → H+ [cytosol] + Salmochelin-S4-Fe-III [periplasm]. Salmochelin S4 Fe III transport via ton system extracellular, encoded by (BWG_0456 or BWG_1937) and (BWG_1081 and BWG_2720 and BWG_2721).
Subsystem: Transport Outer Membrane

- Urocanate + H2O → 4-Imidazolone-5-propanoate in the cytosol. urocanate hydratase, no gene assigned. Closed in the default model.
Subsystem: Histidine metabolism

- alpha-D-Ribose 5-phosphate + 2 H+ + Uracil → H2O + Pseudouridine 5-phosphate in the cytosol. Pseudouridylate synthase, encoded by BWG_2354.
Subsystem: Translation

- O2 + H2 + Phenylacetyl-CoA → 1,2-Dihydroxy-1,2-dihydrophenylacetyl-CoA in the cytosol. Phenylacetyl-CoA oxygenase/reductase, encoded by BWG_1219 and BWG_1221 and BWG_1218 and BWG_1220 and BWG_1217.
Subsystem: Phenylalanine Metabolism

- L-Tryptophan + 2-Oxoglutarate ⇌ Indolepyruvate + L-Glutamate in the cytosol. tryptophan transaminase (EC 2.6.1.27), encoded by BWG_3767.
Subsystem: Tryptophan metabolism

- dAMP + ATP ⇌ dADP + ADP in the cytosol. adenylate kinase, encoded by BWG_0355.
Subsystem: purine metabolism

- H2O + N Acetyl D galactosamine 6 phosphate → Ammonium + D Galactosamine 6 phosphate in the cytosol. D Galactosamine 6 phosphate isomerase, encoded by BWG_2845.
- H2O + D Galactosamine 6 phosphate → Ammonium + D Tagatose 6 phosphate in the cytosol. N Acetyl D Galactosamine 6 phosphate isomerase (EC 3.5.99, 5.3.1.-), encoded by BWG_2845.
Subsystem: Alternate Carbon source

- Penicillin G [extracellular space] ⇌ Penicillin G [periplasm]. Penicillin transport via outer membrane porin, encoded by BWG_0223 or BWG_0781 or BWG_1205 or BWG_1989.
- 6 Aminopenicillanic acid [extracellular space] ⇌ 6 Aminopenicillanic acid [periplasm]. 6 aminopenicillanic acid transport via outer membrane porin, encoded by BWG_0223 or BWG_0781 or BWG_1205 or BWG_1989.
Subsystem: penicillin breakdown

- periplasmic lipid A binding protein + 1' Phosphoethanolamin lipidIVa → 1' Phosphoethanolamin lipidIVa in the periplasm. phosphoethanolamine lipid IVa transport via vector periplasm to extracellular, encoded by (BWG_2903 and BWG_3967 and BWG_3968) or (BWG_2903 and BWG_3967 and BWG_3968 and BWG_2901).
- 1' Phosphoethanolamin lipidIVa [periplasm] → 1' Phosphoethanolamin lipidIVa [extracellular space] + periplasmic lipid A binding protein [periplasm]. phosphoethanolamine lipid IVa transport via vector periplasm to extracellular, encoded by BWG_0052 and BWG_0512.
Subsystem: Lipopolysaccharide Biosynthesis Recycling